Pyruvate metabolism in an organism or community that the file does not name
Subsystem of C3M10 (sirno/niche_expansion_data), a genome-scale metabolic model of an organism or community that the file does not name. It holds 14 reactions and 20 genes.
The model file names no subsystems; reactions are grouped by the subsystem or pathway that their identifiers have in BiGG, VMH, KEGG or MetaCyc, so a group may be only a fragment of its pathway.

1. Acetate kinase (ACKr), EC 2.7.2.15
   Acetate + ATP <-> Acetyl phosphate + ADP  (cytosol)
   Genes: SEED_fig_6666666_304727_peg_3466

2. Phosphotransacetylase (PTAr), EC 2.3.1.8
   Acetyl-CoA + Phosphate <-> Acetyl phosphate + Coenzyme A  (cytosol)
   Genes: SEED_fig_6666666_304727_peg_1329 or SEED_fig_6666666_304727_peg_270

3. Acetyl-CoA synthetase (ACS), EC 6.2.1.1
   Acetate + ATP + Coenzyme A -> Acetyl-CoA + AMP + Diphosphate  (cytosol)
   Genes: SEED_fig_6666666_304727_peg_1911 or SEED_fig_6666666_304727_peg_2538 or SEED_fig_6666666_304727_peg_3882 or (SEED_fig_6666666_304727_peg_1620 and SEED_fig_6666666_304727_peg_1911)

4. Acetaldehyde dehydrogenase (acetylating) (ACALD), EC 1.2.1.10
   Acetaldehyde + Coenzyme A + Nicotinamide adenine dinucleotide <-> Acetyl-CoA + H+ + Nicotinamide adenine dinucleotide - reduced  (cytosol)
   Genes: SEED_fig_6666666_304727_peg_1748

5. Acetaldehyde dehydrogenase (ADHEr)
   Acetyl-CoA + 2 H+ + 2 Nicotinamide adenine dinucleotide - reduced -> Coenzyme A + Ethanol + 2 Nicotinamide adenine dinucleotide  (cytosol)
   Genes: SEED_fig_6666666_304727_peg_1748

6. Alcohol dehydrogenase (ethanol) (ALCD2x), EC 1.1.1.71
   Ethanol + Nicotinamide adenine dinucleotide <-> Acetaldehyde + H+ + Nicotinamide adenine dinucleotide - reduced  (cytosol)
   Genes: SEED_fig_6666666_304727_peg_1726 or SEED_fig_6666666_304727_peg_1748 or SEED_fig_6666666_304727_peg_3531 or SEED_fig_6666666_304727_peg_3626 or SEED_fig_6666666_304727_peg_3887 or SEED_fig_6666666_304727_peg_699

7. Alcohol dehydrogenase  reverse rxn  acetaldehyde   ethanol (ALCD2ir), EC 1.1.1.71
   Acetaldehyde + H+ + Nicotinamide adenine dinucleotide - reduced -> Ethanol + Nicotinamide adenine dinucleotide  (cytosol)
   Genes: SEED_fig_6666666_304727_peg_3531 or SEED_fig_6666666_304727_peg_3626 or SEED_fig_6666666_304727_peg_3887

8. Aldose reductase (acetol) (ALR3)
   Acetol + H+ + Nicotinamide adenine dinucleotide phosphate - reduced -> (S)-Propane-1,2-diol + Nicotinamide adenine dinucleotide phosphate  (cytosol)

9. D-Lactaldehyde NAD+ oxidoreductase (glutathione-formylating) (LALDO)
   Reduced glutathione + D-Lactaldehyde + Nicotinamide adenine dinucleotide <-> H+ + (R)-S-Lactoylglutathione + Nicotinamide adenine dinucleotide - reduced  (cytosol)
   Genes: SEED_fig_6666666_304727_peg_699

10. D-lactate dehydrogenase (LDH_D), EC 1.1.1.28
   D-Lactate + Nicotinamide adenine dinucleotide <-> H+ + Nicotinamide adenine dinucleotide - reduced + Pyruvate  (cytosol)

11. Pyruvate flavodoxin oxidoreductase (PFOR), EC 1.2.7.-, 1.2.7.1
   Coenzyme A + H+ + Pyruvate + Flavodoxin (oxidized) - obsolete -> Acetyl-CoA + CO2 + Flavodoxin (reduced) - obsolete  (cytosol)
   Genes: (SEED_fig_6666666_304727_peg_1799 and SEED_fig_6666666_304727_peg_1873) or (SEED_fig_6666666_304727_peg_1873 and SEED_fig_6666666_304727_peg_3439)

12. Pyruvate decarboxylase (PYRDC), EC 4.1.1.1
   H+ + Pyruvate -> Acetaldehyde + CO2  (cytosol)
   Genes: SEED_fig_6666666_304727_peg_3449 or SEED_fig_6666666_304727_peg_404

13. Sodium transport out via ABC system (NAabcO), EC 3.6.3.15, 3.6.3.7
   ATP [cytosol] + H2O [cytosol] + Sodium [cytosol] -> ADP [cytosol] + H+ [cytosol] + Phosphate [cytosol] + Sodium [extracellular space]
   Genes: SEED_fig_6666666_304727_peg_649

14. Oxaloacetate decarboxylase (OAADC), EC 4.1.1.3
   H+ + Oxaloacetate -> CO2 + Pyruvate  (cytosol)
   Genes: SEED_fig_6666666_304727_peg_2032